formaldehyde oxidation I in an organism or community that the file does not name
Subsystem of R_bromii_L263 (cumbof/muODE), a genome-scale metabolic model of an organism or community that the file does not name. It holds 4 reactions and 1 gene.

1. D-glucose-6-phosphate aldose-ketose-isomerase (rxn00558_c0), EC 5.3.1.9
   D-glucose-6-phosphate ⇌ D-fructose-6-phosphate  (cytosol)
   Genes: NZ_DS480325_1_51
   KEGG R00771; MetaNetX MNXR106678

2. beta-D-Glucose 6-phosphate ketol-isomerase (rxn02380_c0), EC 5.3.1.9
   beta-D-Glucose 6-phosphate ⇌ D-fructose-6-phosphate  (cytosol)
   Genes: NZ_DS480325_1_51

3. alpha-D-Glucose 6-phosphate ketol-isomerase (rxn01977_c0), EC 5.3.1.9
   D-glucose-6-phosphate ⇌ beta-D-Glucose 6-phosphate  (cytosol)
   Genes: NZ_DS480325_1_51

4. alpha-D-Glucose 6-phosphate ketol-isomerase (rxn15364_c0), EC 5.3.1.9
   6-O-phosphonato-alpha-D-glucopyranose ⇌ 6-O-phosphonato-beta-D-fructofuranose  (cytosol)
   Genes: NZ_DS480325_1_51